filtered-Reactions.tbl (DriesClose/Validation-PaRMMoSaHN): L-lysine biosynthesis VI
Organism: an organism or community that the file does not name
8 reactions and 7 genes.

reaction | equation | compartment | EC | gene rule | PMID
ATP:L-aspartate 4-phosphotransferase | ATP + L-Aspartate <=> ADP + 4-Phospho-L-aspartate | cytosol | 2.7.2.4 | KDHFCO_09420 | -
L-Aspartate-4-semialdehyde:NADP+ oxidoreductase (phosphorylating) | Phosphate + NADP + L-Aspartate4-semialdehyde <=> H+ + NADPH + 4-Phospho-L-aspartate | cytosol | 1.2.1.11 | KDHFCO_04565 | -
L-Aspartate-4-semialdehyde hydro-lyase (adding pyruvate and cyclizing) | Pyruvate + L-Aspartate4-semialdehyde => H2O + H+ + (2S,4S)-4-Hydroxy-2,3,4,5-tetrahydrodipicolinate | cytosol | 4.3.3.7, 4.2.1.52 | KDHFCO_04580 | -
2,3,4,5-Tetrahydrodipicolinate:NAD+ oxidoreductase | H+ + NADH + (2S,4S)-4-Hydroxy-2,3,4,5-tetrahydrodipicolinate => H2O + NAD + tetrahydrodipicolinate | cytosol | 1.17.1.8, 1.3.1.26 | KDHFCO_04920 | -
2,3,4,5-Tetrahydrodipicolinate:NADP+ oxidoreductase | H+ + NADPH + (2S,4S)-4-Hydroxy-2,3,4,5-tetrahydrodipicolinate => H2O + NADP + tetrahydrodipicolinate | cytosol | 1.17.1.8, 1.3.1.26 | KDHFCO_04920 | -
LL-2,6-Diaminoheptanedioate 2-epimerase | LL-2,6-Diaminopimelate <=> meso-2,6-Diaminopimelate | cytosol | 5.1.1.7 | - | -
meso-2,6-diaminoheptanedioate carboxy-lyase (L-lysine-forming) | H+ + meso-2,6-Diaminopimelate => CO2 + L-Lysine | cytosol | 4.1.1.20 | KDHFCO_06175 | -
LL-2,6-diaminoheptanedioate:2-oxoglutarate aminotransferase | 2-Oxoglutarate + LL-2,6-Diaminopimelate => H2O + H+ + L-Glutamate + tetrahydrodipicolinate | cytosol | 2.6.1.83 | KDHFCO_00365 or KDHFCO_10455 | -